Alternate Carbon and Nitrogen source, Dipeptide Metabolism in an organism or community that the file does not name
Subsystem of universe_grampos (cdanielmachado/carveme), a genome-scale metabolic model of an organism or community that the file does not name. It holds 19 reactions.
The model file names no subsystems; reactions are grouped by the subsystem or pathway that their identifiers have in BiGG, VMH, KEGG or MetaCyc, so a group may be only a fragment of its pathway.

- 5-Amino-2-oxopentanoate ⇌ 1-Pyrroline-2-carboxylate + H2O + H+ in the cytosol. 1 Pyrroline 2 carboxylate cyclation, no gene assigned.
- L alaninylhistidine + H2O → L-Alanine + L-Histidine in the cytosol. Aminopeptidase  Ala His, no gene assigned.
- L alaninylleucine + H2O → L-Alanine + L-Leucine in the cytosol. Aminopeptidase  Ala Leu, no gene assigned.
- H2O + Leucylleucine ⇌ 2 L-Leucine in the cytosol. Hydrolysis of Leucylleucine in the small intestine for cellular uptake (EC 3.4.13), no gene assigned.
- L alaninylthreonine + H2O → L-Alanine + L-Threonine in the cytosol. Aminopeptidase  Ala Thr, no gene assigned.
- L alaninyltryptophan + H2O → L-Alanine + L-Tryptophan in the cytosol. Aminopeptidase  Ala Trp, no gene assigned.
- L glycinylglutamine + H2O → L-Glutamine + Glycine in the cytosol. Aminopeptidase  Gly Gln, no gene assigned.
- L glycinylglutamate + H2O → L-Glutamate + Glycine in the cytosol. Aminopeptidase  Gly Glu, no gene assigned.
- L Glycinylmethionine + H2O → Glycine + L-Methionine in the cytosol. Aminopeptidase  Gly Met, no gene assigned.
- L glycinylserine + H2O → Glycine + L-Serine in the cytosol. Aminopeptidase  Gly Ser, no gene assigned.
- H2O + L histidinylglycine → Glycine + L-Histidine in the cytosol. Aminopeptidase  His Gly, no gene assigned.
- H2O + L histidinylhistidine → 2 L-Histidine in the cytosol. Aminopeptidase  His His, no gene assigned.
- Beta Alaninamide + H2O → Beta-Alanine + Ammonium in the cytosol. Beta Alaninamide amidohydrolase, no gene assigned.
- Beta alanylL alanine + H2O → D-Alanine + L-Alanine in the cytosol. Beta alanine L alanine dipeptidase, no gene assigned.
- Beta alanyl beta alanine + H2O → 2 D-Alanine in the cytosol. Beta alanine beta alanine dipeptidase, no gene assigned.
- Beta alanylL glycine + H2O → D-Alanine + Glycine in the cytosol. Beta alanine L glycine dipeptidase, no gene assigned.
- Beta alanylL leucine + H2O → D-Alanine + L-Leucine in the cytosol. Beta alanine L leucine dipeptidase, no gene assigned.
- Glycylglycine + H2O → 2 Glycine in the cytosol. Hydrolysis of glycylycine for uptake, no gene assigned.
- Glycylphenylalanine + H2O → Glycine + L-Phenylalanine in the cytosol. Hydrolysis of glycylphenylalanine (EC 3.4.11.2), no gene assigned.